Lactobacillus ruminis DSM 20403 = NBRC 102161 (Tjmoutinho/Lactobacillus): Vitamin B6 metabolism
Organism: Ligilactobacillus ruminis DSM 20403 = NBRC 102161
7 reactions and 5 genes.
The model file names no subsystems; reactions are grouped by the subsystem or pathway that their identifiers have in BiGG, VMH, KEGG or MetaCyc, so a group may be only a fragment of its pathway.

1. D-erythrose 4-phosphate:NAD+ oxidoreductase, EC 1.2.1.72
   H2O + NAD + D-Erythrose4-phosphate => NADH + 2 H+ + 4-Phosphoerythronate  (cytosol)
   Genes: 1423798_._5_._peg_._468

2. ATP:pyridoxal 5'-phosphotransferase, EC 2.7.1.35
   ATP + Pyridoxal <=> ADP + Pyridoxal phosphate + H+  (cytosol)
   Genes: 1423798_._5_._peg_._552 or 1423798_._5_._peg_._1368

3. O-Phospho-4-hydroxy-L-threonine phospho-lyase (adding water), EC 4.2.3.1
   H2O + 4-(Phosphonooxy)-threonine => Phosphate + 4-Hydroxy-L-threonine  (cytosol)
   Genes: 1423798_._5_._peg_._1366

4. ATP:pyridoxine 5'-phosphotransferase, EC 2.7.1.-, 2.7.1.35
   ATP + Pyridoxol <=> ADP + H+ + Pyridoxine phosphate  (cytosol)
   Genes: 1423798_._5_._peg_._552 or 1423798_._5_._peg_._1368

5. ATP:pyridoxal 5'-phosphotransferase, EC 2.7.1.35
   ATP + PM <=> ADP + H+ + Pyridoxamine phosphate  (cytosol)
   Genes: 1423798_._5_._peg_._552 or 1423798_._5_._peg_._1368

6. O-Phospho-4-hydroxy-L-threonine:2-oxoglutarate aminotransferase, EC 2.6.1.52
   2-Oxoglutarate + 4-(Phosphonooxy)-threonine <=> L-Glutamate + 2-Oxo-3-hydroxy-4-phosphobutanoate  (cytosol)
   Genes: 1423798_._5_._peg_._154

7. Pyridoxal 5-phosphate synthase
   L-Glutamine + Glyceraldehyde3-phosphate + D-Ribulose5-phosphate => 3 H2O + Phosphate + Pyridoxal phosphate + L-Glutamate + H+  (cytosol)